Microbial metabolism in diverse environments - Nasonia vitripennis (jewel wasp)
KEGG pathway nvi01120
Organism: Nasonia vitripennis (jewel wasp) (Eukaryotes > Animals > Insects > Hymenoptera)
Projected from a reference pathway through KEGG orthologs, so not all of it need apply to this organism.
Class: Pathway map

[Pentose phosphate pathway (Pentose phosphate cycle) (module M00004, complete in this genome)]
1. beta-D-Glucose 6-phosphate <=> D-Glucono-1,5-lactone 6-phosphate. beta-D-Glucose 6-phosphate + NADP+ <=> D-Glucono-1,5-lactone 6-phosphate + NADPH + H+ (R02736, EC 1.1.1.363, 1.1.1.49). Catalysed by glucose-6-phosphate 1-dehydrogenase: 100115674, Zw (100120232). Alternatively: beta-D-Glucose 6-phosphate + NAD+ <=> D-Glucono-1,5-lactone 6-phosphate + NADH + H+ (R10907, EC 1.1.1.363). Catalysed by glucose-6-phosphate 1-dehydrogenase: 100115674, Zw.
2. D-Glucono-1,5-lactone 6-phosphate <=> 6-Phospho-D-gluconate. D-Glucono-1,5-lactone 6-phosphate + H2O <=> 6-Phospho-D-gluconate (R02035, EC 3.1.1.31). Catalysed by 6-phosphogluconolactonase: Pgls (100119366).
3. 6-Phospho-D-gluconate <=> D-Ribulose 5-phosphate. 6-Phospho-D-gluconate + NADP+ <=> D-Ribulose 5-phosphate + CO2 + NADPH + H+ (R01528, EC 1.1.1.44). Catalysed by 6-phosphogluconate dehydrogenase: Pgd (100120510). Alternatively: 6-Phospho-D-gluconate + NAD+ <=> D-Ribulose 5-phosphate + CO2 + NADH + H+ (R10221, EC 1.1.1.343). Catalysed by 6-phosphogluconate dehydrogenase: Pgd.
4. D-Ribulose 5-phosphate <=> D-Xylulose 5-phosphate (R01529, EC 5.1.3.1). Catalysed by ribulose-phosphate 3-epimerase: Rpe (100121800).
5. From the product of step 3: D-Ribulose 5-phosphate <=> D-Ribose 5-phosphate. D-Ribose 5-phosphate <=> D-Ribulose 5-phosphate (R01056, EC 5.3.1.6). Catalysed by ribose 5-phosphate isomerase A: Rpi (100124198).
6. D-Ribose 5-phosphate + D-Xylulose 5-phosphate <=> Sedoheptulose 7-phosphate + D-Glyceraldehyde 3-phosphate. Sedoheptulose 7-phosphate + D-Glyceraldehyde 3-phosphate <=> D-Ribose 5-phosphate + D-Xylulose 5-phosphate (R01641, EC 2.2.1.1). Catalysed by transketolase: 100115215.
7. Sedoheptulose 7-phosphate + D-Glyceraldehyde 3-phosphate <=> D-Erythrose 4-phosphate + D-Fructose 6-phosphate (R08575, EC 2.2.1.2). Catalysed by transaldolase: Taldo (100115508).
8. D-Erythrose 4-phosphate + D-Xylulose 5-phosphate <=> D-Fructose 6-phosphate + D-Glyceraldehyde 3-phosphate. D-Fructose 6-phosphate + D-Glyceraldehyde 3-phosphate <=> D-Erythrose 4-phosphate + D-Xylulose 5-phosphate (R01067, EC 2.2.1.1). Catalysed by transketolase: 100115215.
9. D-Fructose 6-phosphate <=> alpha-D-Glucose 6-phosphate. alpha-D-Glucose 6-phosphate <=> D-Fructose 6-phosphate (R13199, EC 5.3.1.9). Catalysed by glucose-6-phosphate isomerase: Pgi (100115189).
10. alpha-D-Glucose 6-phosphate <=> beta-D-Glucose 6-phosphate (R02739, EC 5.1.3.15, 5.3.1.9). Catalysed by glucose-6-phosphate 1-epimerase: 100115453; glucose-6-phosphate isomerase: Pgi.

[Reductive pentose phosphate cycle (Calvin cycle) (module M00165, partly present)]
1. CO2 + D-Ribulose 1,5-bisphosphate <=> 3-Phospho-D-glycerate. Reaction R00024. No gene is listed for this step.
2. 3-Phospho-D-glycerate <=> 3-Phospho-D-glyceroyl phosphate. ATP + 3-Phospho-D-glycerate <=> ADP + 3-Phospho-D-glyceroyl phosphate (R01512, EC 2.7.2.3). Catalysed by phosphoglycerate kinase: Pgk (100114009).
3. 3-Phospho-D-glyceroyl phosphate <=> D-Glyceraldehyde 3-phosphate. D-Glyceraldehyde 3-phosphate + Orthophosphate + NAD+ <=> 3-Phospho-D-glyceroyl phosphate + NADH + H+ (R01061, EC 1.2.1.12). Catalysed by glyceraldehyde 3-phosphate dehydrogenase (phosphorylating): 100118170.
4. D-Glyceraldehyde 3-phosphate <=> Glycerone phosphate (R01015, EC 5.3.1.1). Catalysed by triosephosphate isomerase (TIM): Tpi (100114064).
5. D-Glyceraldehyde 3-phosphate + Glycerone phosphate <=> D-Fructose 1,6-bisphosphate. D-Fructose 1,6-bisphosphate <=> Glycerone phosphate + D-Glyceraldehyde 3-phosphate (R01068, EC 4.1.2.13). Catalysed by fructose-bisphosphate aldolase, class I: Ald1 (100118253).
6. D-Fructose 1,6-bisphosphate <=> D-Fructose 6-phosphate. D-Fructose 1,6-bisphosphate + H2O <=> D-Fructose 6-phosphate + Orthophosphate (R00762, EC 3.1.3.11). Catalysed by fructose-1,6-bisphosphatase I: fbp (100114529).
7. D-Fructose 6-phosphate + D-Glyceraldehyde 3-phosphate <=> D-Erythrose 4-phosphate + D-Xylulose 5-phosphate. Reaction R01067 (100115215), as in step 8 of module M00004.
8. D-Erythrose 4-phosphate + Glycerone phosphate <=> Sedoheptulose 1,7-bisphosphate. Sedoheptulose 1,7-bisphosphate <=> Glycerone phosphate + D-Erythrose 4-phosphate (R01829, EC 4.1.2.13). Catalysed by fructose-bisphosphate aldolase, class I: Ald1.
9. From the product of step 7: D-Erythrose 4-phosphate + D-Fructose 6-phosphate <=> Sedoheptulose 7-phosphate + D-Glyceraldehyde 3-phosphate. Reaction R08575 (Taldo), as in step 7 of module M00004.
10. From the product of step 8: Sedoheptulose 1,7-bisphosphate <=> Sedoheptulose 7-phosphate. Reaction R01845. No gene is listed for this step.
11. Sedoheptulose 7-phosphate + D-Glyceraldehyde 3-phosphate <=> D-Ribose 5-phosphate + D-Xylulose 5-phosphate. Reaction R01641 (100115215), as in step 6 of module M00004.
12. D-Ribose 5-phosphate <=> D-Ribulose 5-phosphate. Reaction R01056 (Rpi), as in step 5 of module M00004.
13. From the product of step 11: D-Xylulose 5-phosphate <=> D-Ribulose 5-phosphate. Reaction R01529 (Rpe), as in step 4 of module M00004.
14. D-Ribulose 5-phosphate <=> D-Ribulose 1,5-bisphosphate. Reaction R01523. No gene is listed for this step.

[Further reactions]
  Acetyl-CoA <=> Malonyl-CoA. ATP + Acetyl-CoA + HCO3- <=> ADP + Orthophosphate + Malonyl-CoA (R00742, EC 6.4.1.2). Catalysed by acetyl-CoA carboxylase / biotin carboxylase 1: ACC (100123347).
  3-Hydroxypropionyl-CoA <=> Propenoyl-CoA. 3-Hydroxypropionyl-CoA <=> Propenoyl-CoA + H2O (R03045, EC 4.2.1.17). Catalysed by enoyl-CoA hydratase: Echs1 (100121569); enoyl-CoA hydratase / long-chain 3-hydroxyacyl-CoA dehydrogenase: Mtpalpha (100121740).
  Succinate <=> Fumarate. Quinone + Succinate <=> Hydroquinone + Fumarate (R02164, EC 1.3.5.1). Catalysed by succinate dehydrogenase (ubiquinone) flavoprotein subunit: SdhA (100119074), 100119112; succinate dehydrogenase (ubiquinone) iron-sulfur subunit: SdhB (100116862), 100117703; succinate dehydrogenase (ubiquinone) cytochrome b560 subunit: SdhC (100114948); succinate dehydrogenase (ubiquinone) membrane anchor subunit: SdhD (100114881).
  Fumarate <=> (S)-Malate. (S)-Malate <=> Fumarate + H2O (R01082, EC 4.2.1.2). Catalysed by fumarate hydratase, class II: 100123162.
  Crotonoyl-CoA <=> (S)-3-Hydroxybutanoyl-CoA. (S)-3-Hydroxybutanoyl-CoA <=> Crotonoyl-CoA + H2O (R03026, EC 4.2.1.17). Catalysed by enoyl-CoA hydratase: Echs1; enoyl-CoA hydratase / long-chain 3-hydroxyacyl-CoA dehydrogenase: Mtpalpha.
  Acetoacetyl-CoA <=> Acetyl-CoA. 2 Acetyl-CoA <=> CoA + Acetoacetyl-CoA (R00238, EC 2.3.1.9). Catalysed by acetyl-CoA C-acetyltransferase: Acat1 (100117970), Acat2 (100123392).
  Pyruvate <=> Oxaloacetate. ATP + Pyruvate + HCO3- <=> ADP + Orthophosphate + Oxaloacetate (R00344, EC 6.4.1.1). Catalysed by pyruvate carboxylase: PCB (100115516).
  Oxaloacetate <=> (S)-Malate. (S)-Malate + NAD+ <=> Oxaloacetate + NADH + H+ (R00342, EC 1.1.1.37). Catalysed by malate dehydrogenase: Mdh1 (100119291), 103315828; malate dehydrogenase: Mdh2 (100114033), 100123916, 116416910.
  2-Oxoglutarate <=> Isocitrate. Isocitrate + NADP+ <=> 2-Oxoglutarate + CO2 + NADPH + H+ (R00267, EC 1.1.1.42). Catalysed by isocitrate dehydrogenase: Idh (100122999).
  Isocitrate <=> cis-Aconitate. Isocitrate <=> cis-Aconitate + H2O (R01900, EC 4.2.1.3). Catalysed by aconitate hydratase: 100123267, 100124130.
  cis-Aconitate <=> Citrate. Citrate <=> cis-Aconitate + H2O (R01325, EC 4.2.1.3). Catalysed by aconitate hydratase: 100123267, 100124130.
  Citrate <=> Acetyl-CoA. ATP + Citrate + CoA <=> ADP + Orthophosphate + Acetyl-CoA + Oxaloacetate (R00352, EC 2.3.3.8). Catalysed by ATP citrate (pro-S)-lyase: ATPCL (100119651).
  Oxaloacetate + Acetyl-CoA <=> Citrate. Citrate + CoA <=> Acetyl-CoA + H2O + Oxaloacetate (R00351, EC 2.3.3.1). Catalysed by citrate synthase: kdn (100120485), 100122801.
  Isocitrate <=> Oxalosuccinate. Isocitrate + NADP+ <=> Oxalosuccinate + NADPH + H+ (R01899, EC 1.1.1.42). Catalysed by isocitrate dehydrogenase: Idh.
  Oxalosuccinate <=> 2-Oxoglutarate. Oxalosuccinate <=> 2-Oxoglutarate + CO2 (R00268, EC 1.1.1.42). Catalysed by isocitrate dehydrogenase: Idh.
  2-Oxoglutarate <=> L-Glutamate. L-Glutamate + NADP+ + H2O <=> 2-Oxoglutarate + Ammonia + NADPH + H+ (R00248, EC 1.4.1.3). Catalysed by glutamate dehydrogenase (NAD(P)+): Gdh (100123602).
  Glutaryl-CoA <=> Crotonoyl-CoA. Glutaryl-CoA + Electron-transferring flavoprotein <=> Crotonoyl-CoA + Reduced electron-transferring flavoprotein + CO2 (R02488, EC 1.3.8.6). Catalysed by glutaryl-CoA dehydrogenase: 100117653.
  L-2-Aminoadipate <=> 2-Oxoadipate. L-2-Aminoadipate + 2-Oxoglutarate <=> 2-Oxoadipate + L-Glutamate (R01939, EC 2.6.1.39). Catalysed by kynurenine/2-aminoadipate aminotransferase: 100120227, 100122641.
  Glycine <=> L-Serine. 5,10-Methylenetetrahydrofolate + Glycine + H2O <=> Tetrahydrofolate + L-Serine (R00945, EC 2.1.2.1). Catalysed by glycine hydroxymethyltransferase: Shmt (100117303).
  L-Serine <=> Hydroxypyruvate. L-Serine + Glyoxylate <=> Hydroxypyruvate + Glycine (R00588, EC 2.6.1.45). Catalysed by alanine-glyoxylate transaminase / serine-glyoxylate transaminase / serine-pyruvate transaminase: Agxt (100114599), 103316660.
  Hydroxypyruvate <=> D-Glycerate. D-Glycerate + NAD+ <=> Hydroxypyruvate + NADH + H+ (R01388, EC 1.1.1.81). Catalysed by glyoxylate/hydroxypyruvate reductase: 100116505, 100123676.
  D-Glycerate <=> 2-Phospho-D-glycerate. D-Glycerate + ATP <=> 2-Phospho-D-glycerate + ADP (R08572, EC 2.7.1.165). Catalysed by glycerate 2-kinase: 100124224.
  2-Phospho-D-glycerate <=> Phosphoenolpyruvate. 2-Phospho-D-glycerate <=> Phosphoenolpyruvate + H2O (R00658, EC 4.2.1.11). Catalysed by enolase 1/2/3: Eno (100117764), 103316202.
  5-Carboxy-2-pentenoyl-CoA <=> (3S)-3-Hydroxyadipyl-CoA. 5-Carboxy-2-pentenoyl-CoA + H2O <=> (3S)-3-Hydroxyadipyl-CoA (R06942, EC 4.2.1.17). Catalysed by enoyl-CoA hydratase: Echs1; enoyl-CoA hydratase / long-chain 3-hydroxyacyl-CoA dehydrogenase: Mtpalpha.
  Oxaloacetate <=> L-Aspartate. L-Aspartate + 2-Oxoglutarate <=> Oxaloacetate + L-Glutamate (R00355, EC 2.6.1.1). Catalysed by aspartate aminotransferase, cytoplasmic: Got1 (100120655); aspartate aminotransferase, mitochondrial: Got2 (100122229).
  Pyruvate <=> L-Alanine. L-Alanine + 2-Oxoglutarate <=> Pyruvate + L-Glutamate (R00258, EC 2.6.1.2). Catalysed by alanine transaminase: 100116238.
  Acetate <=> Acetyl-CoA. ATP + Acetate + CoA <=> AMP + Diphosphate + Acetyl-CoA (R00235, EC 6.2.1.1). Catalysed by acetyl-CoA synthetase: AcCoAS (100114726).
  Formate + Tetrahydrofolate <=> 10-Formyltetrahydrofolate. Tetrahydrofolate + Formate + ATP <=> ADP + Orthophosphate + 10-Formyltetrahydrofolate (R00943, EC 6.3.4.3). Catalysed by methylenetetrahydrofolate dehydrogenase (NADP+) / methenyltetrahydrofolate cyclohydrolase / formyltetrahydrofolate synthetase: pug (100118909).
  10-Formyltetrahydrofolate <=> 5,10-Methenyltetrahydrofolate. 5,10-Methenyltetrahydrofolate + H2O <=> 10-Formyltetrahydrofolate + H+ (R01655, EC 3.5.4.9). Catalysed by methylenetetrahydrofolate dehydrogenase (NADP+) / methenyltetrahydrofolate cyclohydrolase / formyltetrahydrofolate synthetase: pug.
  5,10-Methenyltetrahydrofolate <=> 5,10-Methylenetetrahydrofolate. 5,10-Methylenetetrahydrofolate + NADP+ <=> 5,10-Methenyltetrahydrofolate + NADPH (R01220, EC 1.5.1.5). Catalysed by methylenetetrahydrofolate dehydrogenase (NADP+) / methenyltetrahydrofolate cyclohydrolase / formyltetrahydrofolate synthetase: pug.
  (2R)-3-Sulfolactate <=> 3-Sulfopyruvate. (2R)-3-Sulfolactate + NAD+ <=> 3-Sulfopyruvate + NADH + H+ (R07136, EC 1.1.1.37). Catalysed by malate dehydrogenase: Mdh1, 103315828; malate dehydrogenase: Mdh2, 100123916, 116416910.
  3-Oxopropanoate <=> Acetyl-CoA. 3-Oxopropanoate + CoA + NAD+ <=> Acetyl-CoA + CO2 + NADH + H+ (R00705, EC 1.2.1.18, 1.2.1.27). Catalysed by malonate-semialdehyde dehydrogenase (acetylating) / methylmalonate-semialdehyde dehydrogenase: 100114161.
  3-Oxopropanoate <=> Acetyl-CoA. 3-Oxopropanoate + CoA + NADP+ <=> Acetyl-CoA + CO2 + NADPH + H+ (R00706, EC 1.2.1.18). Catalysed by malonate-semialdehyde dehydrogenase (acetylating) / methylmalonate-semialdehyde dehydrogenase: 100114161.
  D-Fructose 6-phosphate <=> D-Fructose 1,6-bisphosphate. ATP + D-Fructose 6-phosphate <=> ADP + D-Fructose 1,6-bisphosphate (R00756, EC 2.7.1.11). Catalysed by 6-phosphofructokinase 1: Pfk (100115310).
  (S)-Malate <=> Pyruvate + CO2. (S)-Malate + NADP+ <=> Pyruvate + CO2 + NADPH + H+ (R00216, EC 1.1.1.40). Catalysed by malate dehydrogenase (oxaloacetate-decarboxylating)(NADP+): Men-b (100121413), Men (100124190).
  Sulfate <=> Adenylyl sulfate. ATP + Sulfate <=> Diphosphate + Adenylyl sulfate (R00529, EC 2.7.7.4). Catalysed by 3'-phosphoadenosine 5'-phosphosulfate synthase: Papss (100115439).
  Adenylyl sulfate <=> 3'-Phosphoadenylyl sulfate. ATP + Adenylyl sulfate <=> ADP + 3'-Phosphoadenylyl sulfate (R00509, EC 2.7.1.25). Catalysed by 3'-phosphoadenosine 5'-phosphosulfate synthase: Papss.
  Acetaldehyde <=> Acetate. Acetaldehyde + NAD+ + H2O <=> Acetate + NADH + H+ (R00710, EC 1.2.1.3). Catalysed by aldehyde dehydrogenase (NAD+): 100119724, 100119754, Aldh (100120559); aldehyde dehydrogenase family 7 member A1: Aldh7A1 (100499205).
  Glycolate <=> Glyoxylate. Glycolate + NADP+ <=> Glyoxylate + NADPH + H+ (R00465, EC 1.1.1.79). Catalysed by glyoxylate/hydroxypyruvate reductase: 100116505, 100123676.
  Glycolate <=> Glyoxylate. Glycolate + Oxygen <=> Glyoxylate + Hydrogen peroxide (R00475, EC 1.1.3.15). Catalysed by (S)-2-hydroxy-acid oxidase: Hao (100120888), 100121159, 100124052, 100124154.
  3-Hydroxypropanoate <=> 3-Oxopropanoate. 3-Hydroxypropanoate + NAD+ <=> 3-Oxopropanoate + NADH + H+ (R01608, EC 1.1.1.59). Catalysed by 3-hydroxyisobutyrate/3-hydroxypropionate dehydrogenase: 100119485.
  Succinate <=> Succinyl-CoA. ITP + Succinate + CoA <=> IDP + Orthophosphate + Succinyl-CoA (R00727, EC 6.2.1.4). Catalysed by succinyl-CoA synthetase alpha subunit: Scsalpha1 (103317914); succinyl-CoA synthetase beta subunit: ScsbetaA (100122362), ScsbetaG (100123453).
  Fumarate + Acetoacetate <=> 4-Fumarylacetoacetate. Acetoacetate + Fumarate <=> 4-Fumarylacetoacetate + H2O (R01364, EC 3.7.1.2). Catalysed by fumarylacetoacetase: faa (100117860).
  Pyruvate <=> Phosphoenolpyruvate. ATP + Pyruvate <=> ADP + Phosphoenolpyruvate (R00200, EC 2.7.1.40). Catalysed by pyruvate kinase: 100116103.
  Pyruvate <=> Acetyl-CoA. Pyruvate + CoA + NAD+ <=> Acetyl-CoA + CO2 + NADH + H+ (R00209, EC 1.2.1.104). Catalysed by pyruvate dehydrogenase E1 component subunit alpha: 100118113, 100121105; pyruvate dehydrogenase E1 component subunit beta: 100120848, Pdhb (100120996); dihydrolipoyl dehydrogenase: 100118709; pyruvate dehydrogenase E2 component (dihydrolipoyllysine-residue acetyltransferase): 100117650, muc (100122952).
  Succinate semialdehyde <=> Succinate. Succinate semialdehyde + NAD+ + H2O <=> Succinate + NADH + H+ (R00713, EC 1.2.1.24). Catalysed by succinate-semialdehyde dehydrogenase: Ssadh (100117954).
  Oxaloacetate <=> Phosphoenolpyruvate. GTP + Oxaloacetate <=> GDP + Phosphoenolpyruvate + CO2 (R00431, EC 4.1.1.32). Catalysed by phosphoenolpyruvate carboxykinase (GTP): 100115526.
  Oxaloacetate <=> Phosphoenolpyruvate. ITP + Oxaloacetate <=> IDP + Phosphoenolpyruvate + CO2 (R00726, EC 4.1.1.32). Catalysed by phosphoenolpyruvate carboxykinase (GTP): 100115526.
  L-Glutamate <=> L-Glutamine. 2 L-Glutamate + NAD+ <=> L-Glutamine + 2-Oxoglutarate + NADH + H+ (R00093, EC 1.4.1.14). Catalysed by glutamate synthase (NADH): 100122109.
  L-Glutamate <=> 2-Oxoglutarate. L-Glutamate + NAD+ + H2O <=> 2-Oxoglutarate + Ammonia + NADH + H+ (R00243, EC 1.4.1.3). Catalysed by glutamate dehydrogenase (NAD(P)+): Gdh.
  2-Oxoglutarate <=> Succinyl-CoA. 2-Oxoglutarate + CoA + NAD+ <=> Succinyl-CoA + CO2 + NADH + H+ (R08549, EC 1.2.1.105). Catalysed by 2-oxoglutarate dehydrogenase E1 component: 100115561, Nc73EF (100123494); dihydrolipoyl dehydrogenase: 100118709; 2-oxoglutarate dehydrogenase E2 component (dihydrolipoamide succinyltransferase): 100120735.
  L-Glutamate <=> 4-Aminobutanoate. L-Glutamate <=> 4-Aminobutanoate + CO2 (R00261, EC 4.1.1.15). Catalysed by glutamate decarboxylase: Gad1 (107981196).
  4-Aminobutanoate <=> Succinate semialdehyde. 4-Aminobutanoate + 2-Oxoglutarate <=> Succinate semialdehyde + L-Glutamate (R01648, EC 2.6.1.19). Catalysed by 4-aminobutyrate aminotransferase / (S)-3-amino-2-methylpropionate transaminase: Gabat (100121289).
  L-Glutamate <=> L-Glutamyl-tRNA(Glu). tRNA(Glu) + L-Glutamate + ATP <=> L-Glutamyl-tRNA(Glu) + Diphosphate + AMP (R05578, EC 6.1.1.17). Catalysed by glutamyl-tRNA synthetase: GluRS-m (100120959); bifunctional glutamyl/prolyl-tRNA synthetase: GluProRS (100114990).
  Porphobilinogen <=> Hydroxymethylbilane. 4 Porphobilinogen + H2O <=> Hydroxymethylbilane + 4 Ammonia (R00084, EC 2.5.1.61). Catalysed by hydroxymethylbilane synthase: l(3)02640 (100121374).
  Hydroxymethylbilane <=> Uroporphyrinogen III. Hydroxymethylbilane <=> Uroporphyrinogen III + H2O (R03165, EC 4.2.1.75). Catalysed by uroporphyrinogen-III synthase: Uros1 (100114801).
  Isocitrate <=> 2-Oxoglutarate. Isocitrate + NAD+ <=> 2-Oxoglutarate + CO2 + NADH + H+ (R00709, EC 1.1.1.41). Catalysed by isocitrate dehydrogenase (NAD+): 100114279, Idh3a (100115212), Idh3g (100115918), Idh3b (100123725).
  3-Phospho-D-glycerate <=> 3-Phosphonooxypyruvate. 3-Phospho-D-glycerate + NAD+ <=> 3-Phosphonooxypyruvate + NADH + H+ (R01513, EC 1.1.1.95). Catalysed by D-3-phosphoglycerate dehydrogenase / 2-oxoglutarate reductase: 100116297.
  D-Ribose 5-phosphate <=> 5-Phospho-alpha-D-ribose 1-diphosphate. ATP + D-Ribose 5-phosphate <=> AMP + 5-Phospho-alpha-D-ribose 1-diphosphate (R01049, EC 2.7.6.1). Catalysed by ribose-phosphate pyrophosphokinase: Prps (100114227), 100116255.
  L-2-Aminoadipate 6-semialdehyde <=> L-2-Aminoadipate. L-2-Aminoadipate 6-semialdehyde + NAD+ + H2O <=> L-2-Aminoadipate + NADH + H+ (R03102, EC 1.2.1.31). Catalysed by aldehyde dehydrogenase family 7 member A1: Aldh7A1.
  L-2-Aminoadipate 6-semialdehyde <=> L-2-Aminoadipate. L-2-Aminoadipate 6-semialdehyde + NADP+ + H2O <=> L-2-Aminoadipate + NADPH + H+ (R03103, EC 1.2.1.31). Catalysed by aldehyde dehydrogenase family 7 member A1: Aldh7A1.
  L-Serine <=> 5,10-Methylenetetrahydromethanopterin. L-Serine + 5,6,7,8-Tetrahydromethanopterin <=> 5,10-Methylenetetrahydromethanopterin + Glycine + H2O (R09099, EC 2.1.2.1). Catalysed by glycine hydroxymethyltransferase: Shmt.
  2-Phospho-D-glycerate <=> 3-Phospho-D-glycerate (R01518, EC 5.4.2.11). Catalysed by 2,3-bisphosphoglycerate-dependent phosphoglycerate mutase: Pglym78 (100118752).
  alpha-D-Glucose 6-phosphate <=> beta-D-Fructose 6-phosphate (R02740, EC 5.3.1.9). Catalysed by glucose-6-phosphate isomerase: Pgi.
  Homogentisate <=> 4-Maleylacetoacetate. Homogentisate + Oxygen <=> 4-Maleylacetoacetate (R02519, EC 1.13.11.5). Catalysed by homogentisate 1,2-dioxygenase: hgo (100120891).
  4-Maleylacetoacetate <=> 4-Fumarylacetoacetate (R03181, EC 5.2.1.2). Catalysed by maleylacetoacetate isomerase: GstZ1 (100379088).
  S-(Hydroxymethyl)glutathione <=> S-Formylglutathione. S-(Hydroxymethyl)glutathione + NAD+ <=> S-Formylglutathione + NADH + H+ (R06983, EC 1.1.1.284). Catalysed by S-(hydroxymethyl)glutathione dehydrogenase / alcohol dehydrogenase: Fdh (100118368).
  S-Formylglutathione <=> Formate. S-Formylglutathione + H2O <=> Formate + Glutathione (R00527, EC 3.1.2.12). Catalysed by S-formylglutathione hydrolase: 100122255.
  Xanthine <=> Urate. Xanthine + NAD+ + H2O <=> Urate + NADH + H+ (R02103, EC 1.17.1.4). Catalysed by xanthine dehydrogenase/oxidase: 100120307, 100122636, 100123235, 100123244, 116738587.
  Urate <=> 5-Hydroxyisourate. Urate + Oxygen + H2O <=> 5-Hydroxyisourate + Hydrogen peroxide (R02106, EC 1.7.3.3). Catalysed by urate oxidase: 100123613.
  5-Hydroxyisourate <=> 5-Hydroxy-2-oxo-4-ureido-2,5-dihydro-1H-imidazole-5-carboxylate. 5-Hydroxyisourate + H2O <=> 5-Hydroxy-2-oxo-4-ureido-2,5-dihydro-1H-imidazole-5-carboxylate (R06601, EC 3.5.2.17). Catalysed by 5-hydroxyisourate hydrolase: 100120403, 103317921.
  (S)-Allantoin <=> Allantoate. (S)-Allantoin + H2O <=> Allantoate (R02425, EC 3.5.2.5). Catalysed by allantoinase: 100121621.
  Allantoate <=> (S)-Ureidoglycolate + Urea. Allantoate + H2O <=> (S)-Ureidoglycolate + Urea (R02422, EC 3.5.3.4). Catalysed by allantoicase: 100121383.
  Ammonia <=> L-Glutamine. ATP + L-Glutamate + Ammonia <=> ADP + Orthophosphate + L-Glutamine (R00253, EC 6.3.1.2). Catalysed by glutamine synthetase: 100114494.
  1,3,7-Trimethyluric acid <=> 3,6,8-Trimethylallantoin. 1,3,7-Trimethyluric acid + Oxygen + 2 H2O <=> 3,6,8-Trimethylallantoin + CO2 + Hydrogen peroxide (R07981, EC 1.7.3.3). Catalysed by urate oxidase: 100123613.
  3'-Phosphoadenylyl sulfate <=> Adenylyl sulfate. 3'-Phosphoadenylyl sulfate + H2O <=> Adenylyl sulfate + Orthophosphate (R00508, EC 3.1.3.7). Catalysed by 3'(2'), 5'-bisphosphate nucleotidase: 100121277.
  Sulfite <=> Sulfate. Sulfite + Oxygen + H2O <=> Sulfate + Hydrogen peroxide (R00533, EC 1.8.3.1). Catalysed by sulfite oxidase: shop (100116078), 100123641.
  Hydrogen sulfide <=> S-Sulfanylglutathione. Hydrogen sulfide + Glutathione + Quinone <=> S-Sulfanylglutathione + Hydroquinone (R11929, EC 1.8.5.8). Catalysed by eukaryotic sulfide quinone oxidoreductase: Sqor (100119840).
  S-Sulfanylglutathione <=> Sulfite. S-Sulfanylglutathione + Oxygen + H2O <=> Glutathione + Sulfite (R08678, EC 1.13.11.18). Catalysed by sulfur dioxygenase: 100120487.
  Methanethiol <=> Hydrogen sulfide. Methanethiol + Oxygen + H2O <=> Hydrogen sulfide + Formaldehyde + Hydrogen peroxide (R01851, EC 1.8.3.4). Catalysed by methanethiol oxidase: 100122746.
  D-Glucose 1-phosphate <=> UDP-glucose. UTP + D-Glucose 1-phosphate <=> Diphosphate + UDP-glucose (R00289, EC 2.7.7.9). Catalysed by UTP--glucose-1-phosphate uridylyltransferase: UGP (100122586).
  UDP-glucose <=> UDP-glucuronate. UDP-glucose + H2O + 2 NAD+ <=> UDP-glucuronate + 2 NADH + 2 H+ (R00286, EC 1.1.1.22). Catalysed by UDPglucose 6-dehydrogenase: sgl (100114791).
  O-Phospho-L-serine <=> L-Serine. O-Phospho-L-serine + H2O <=> L-Serine + Orthophosphate (R00582, EC 3.1.3.3). Catalysed by phosphoserine phosphatase: aay (100123818).
  Ethanol <=> Acetaldehyde. Ethanol + NADP+ <=> Acetaldehyde + NADPH + H+ (R00746, EC 1.1.1.2). Catalysed by alcohol dehydrogenase (NADP+): 100113789, 100114086, 100115997, 100116032, 100116672, 100123599, 100679509.
  Ethanol <=> Acetaldehyde. Ethanol + NAD+ <=> Acetaldehyde + NADH + H+ (R00754, EC 1.1.1.1). Catalysed by S-(hydroxymethyl)glutathione dehydrogenase / alcohol dehydrogenase: Fdh.
  D-Fructose <=> D-Fructose 1-phosphate. ATP + D-Fructose <=> ADP + D-Fructose 1-phosphate (R00866, EC 2.7.1.3). Catalysed by ketohexokinase: 100115525.
  D-Fructose 1-phosphate <=> Glycerone phosphate. D-Fructose 1-phosphate <=> Glycerone phosphate + D-Glyceraldehyde (R02568, EC 4.1.2.13). Catalysed by fructose-bisphosphate aldolase, class I: Ald1.
  alpha-D-Glucose <=> beta-D-Glucose (R01602, EC 5.1.3.3). Catalysed by aldose 1-epimerase: 100117765, 100118860, 100679466.
  D-Glucono-1,5-lactone <=> D-Gluconic acid. D-Glucono-1,5-lactone + H2O <=> D-Gluconic acid (R01519, EC 3.1.1.17). Catalysed by gluconolactonase: 100113493.
  beta-D-Glucose <=> beta-D-Glucose 6-phosphate. ATP + beta-D-Glucose <=> ADP + beta-D-Glucose 6-phosphate (R01600, EC 2.7.1.1). Catalysed by hexokinase: Hex-A (100121683).
  beta-D-Glucose <=> beta-D-Glucose 6-phosphate. beta-D-Glucose + ADP <=> beta-D-Glucose 6-phosphate + AMP (R09086, EC 2.7.1.147). Catalysed by ADP-dependent glucokinase: 100118248.
  alpha-D-Glucose <=> alpha-D-Glucose 6-phosphate. ATP + alpha-D-Glucose <=> ADP + alpha-D-Glucose 6-phosphate (R01786, EC 2.7.1.1). Catalysed by hexokinase: Hex-A.
  alpha-D-Glucose <=> alpha-D-Glucose 6-phosphate. alpha-D-Glucose + ADP <=> alpha-D-Glucose 6-phosphate + AMP (R09085, EC 2.7.1.147). Catalysed by ADP-dependent glucokinase: 100118248.
  D-Glucose 1-phosphate <=> alpha-D-Glucose 6-phosphate (R00959, EC 5.4.2.2). Catalysed by phosphoglucomutase: Pgm1 (100124235); phosphoglucomutase / phosphopentomutase: Pgm2a (100117450).
  Butanoyl-CoA <=> Crotonoyl-CoA. Butanoyl-CoA + FAD <=> FADH2 + Crotonoyl-CoA (R01175, EC 1.3.8.1). Catalysed by butyryl-CoA dehydrogenase: Arc42 (100123507).
  myo-Inositol <=> 2,4,6/3,5-Pentahydroxycyclohexanone. myo-Inositol + NAD+ <=> 2,4,6/3,5-Pentahydroxycyclohexanone + NADH + H+ (R01183, EC 1.1.1.18). Catalysed by myo-inositol 2-dehydrogenase / D-chiro-inositol 1-dehydrogenase: 100120331.
  Benzoyl phosphate <=> Benzoate. Benzoyl phosphate + H2O <=> Benzoate + Orthophosphate (R01421, EC 3.6.1.7). Catalysed by acylphosphatase: 100117614, 100123723.
  Pyridoxamine <=> Pyridoxal. Pyridoxamine + H2O + Oxygen <=> Pyridoxal + Ammonia + Hydrogen peroxide (R01710, EC 1.4.3.5). Catalysed by pyridoxamine 5'-phosphate oxidase: 100678935, 116417665.
  Pyridoxine <=> Pyridoxal. Pyridoxine + Oxygen <=> Pyridoxal + Hydrogen peroxide (R01711, EC 1.4.3.5). Catalysed by pyridoxamine 5'-phosphate oxidase: 100678935, 116417665.
  L-Threonine <=> Glycine. L-Threonine <=> Glycine + Acetaldehyde (R00751, EC 4.1.2.48). Catalysed by threonine aldolase: 100123835.
  (S)-Lactate <=> Pyruvate. (S)-Lactate + NAD+ <=> Pyruvate + NADH + H+ (R00703, EC 1.1.1.27). Catalysed by L-lactate dehydrogenase: 100118743, 100119707, 100119732.
  epsilon-Caprolactone <=> 6-Hydroxyhexanoic acid. epsilon-Caprolactone + H2O <=> 6-Hydroxyhexanoic acid (R03751, EC 3.1.1.17). Catalysed by gluconolactonase: 100113493.
  6-Hydroxyhexanoic acid <=> Adipate semialdehyde. 6-Hydroxyhexanoic acid + NADP+ <=> Adipate semialdehyde + NADPH + H+ (R05231, EC 1.1.1.2). Catalysed by alcohol dehydrogenase (NADP+): 100113789, 100114086, 100115997, 100116032, 100116672, 100123599, 100679509.
  3-Hydroxy-3-(4-methylpent-3-en-1-yl)glutaryl-CoA <=> 7-Methyl-3-oxo-6-octenoyl-CoA. 3-Hydroxy-3-(4-methylpent-3-en-1-yl)glutaryl-CoA <=> 7-Methyl-3-oxo-6-octenoyl-CoA + Acetate (R08090, EC 4.1.3.4). Catalysed by hydroxymethylglutaryl-CoA lyase: Hmgcl (100120133).
  O-Phospho-L-serine <=> 3-Phosphonooxypyruvate. O-Phospho-L-serine + 2-Oxoglutarate <=> 3-Phosphonooxypyruvate + L-Glutamate (R04173, EC 2.6.1.52). Catalysed by phosphoserine aminotransferase: 100116064.
  Chloroacetaldehyde <=> Chloroacetic acid. Chloroacetaldehyde + NAD+ + H2O <=> Chloroacetic acid + NADH + H+ (R05286, EC 1.2.1.3). Catalysed by aldehyde dehydrogenase (NAD+): 100119724, 100119754, Aldh.
  trans-3-Chloro-2-propene-1-ol <=> trans-3-Chloroallyl aldehyde. trans-3-Chloro-2-propene-1-ol + NAD+ <=> trans-3-Chloroallyl aldehyde + NADH + H+ (R05233, EC 1.1.1.1). Catalysed by S-(hydroxymethyl)glutathione dehydrogenase / alcohol dehydrogenase: Fdh.
  trans-3-Chloroallyl aldehyde <=> trans-3-Chloroacrylic acid. trans-3-Chloroallyl aldehyde + H2O <=> trans-3-Chloroacrylic acid + 2 H+ (R05237, EC 1.2.1.3). Catalysed by aldehyde dehydrogenase (NAD+): 100119724, 100119754, Aldh.
  cis-3-Chloro-2-propene-1-ol <=> cis-3-Chloroallyl aldehyde. cis-3-Chloro-2-propene-1-ol + NAD+ <=> cis-3-Chloroallyl aldehyde + NADH + H+ (R05234, EC 1.1.1.1). Catalysed by S-(hydroxymethyl)glutathione dehydrogenase / alcohol dehydrogenase: Fdh.
  cis-3-Chloroallyl aldehyde <=> cis-3-Chloroacrylic acid. cis-3-Chloroallyl aldehyde + H2O <=> cis-3-Chloroacrylic acid + 2 H+ (R05238, EC 1.2.1.3). Catalysed by aldehyde dehydrogenase (NAD+): 100119724, 100119754, Aldh.
  1-Hydroxymethylnaphthalene <=> 1-Naphthaldehyde. 1-Hydroxymethylnaphthalene + NAD+ <=> 1-Naphthaldehyde + NADH + H+ (R06917, EC 1.1.1.1). Catalysed by S-(hydroxymethyl)glutathione dehydrogenase / alcohol dehydrogenase: Fdh.
  (2-Naphthyl)methanol <=> 2-Naphthaldehyde. (2-Naphthyl)methanol + NAD+ <=> 2-Naphthaldehyde + NADH + H+ (R06927, EC 1.1.1.1). Catalysed by S-(hydroxymethyl)glutathione dehydrogenase / alcohol dehydrogenase: Fdh.
  L-Fuconate <=> 2-Dehydro-3-deoxy-L-fuconate. L-Fuconate <=> 2-Dehydro-3-deoxy-L-fuconate + H2O (R03688, EC 4.2.1.68). Catalysed by L-fuconate dehydratase: 100123385.
  1D-chiro-Inositol <=> 1-Keto-D-chiro-inositol. 1D-chiro-Inositol + NAD+ <=> 1-Keto-D-chiro-inositol + NADH + H+ (R09951, EC 1.1.1.369). Catalysed by myo-inositol 2-dehydrogenase / D-chiro-inositol 1-dehydrogenase: 100120331.

[Other genes on the map]
  Amacr (100116265): alpha-methylacyl-CoA racemase [K01796; EC 5.1.99.4]

[Modules complete in this genome]
  Pentose phosphate pathway (Pentose phosphate cycle) (M00004)
  Pentose phosphate pathway, oxidative phase, glucose-6P => ribulose-5P (M00006)
  Pentose phosphate pathway, non-oxidative phase, fructose-6P => ribose-5P (M00007)
